One subsystem of AGORA2 Salmonella enterica subsp enterica serovar Agona str 68 U 05, a genome-scale metabolic model of Salmonella enterica subsp enterica serovar Agona str 68 U 05, version 2.01: 9 reactions and 10 genes.

1. (S)-3-Hydroxybutanoyl-coa[c] 3-epimerase, EC 5.1.2.3
   (S)-3-hydroxybutanoyl-CoA(4-) <=> (R)-3-hydroxybutanoyl-CoA(4-)  (cytosol)
   Genes: (SA68_RS25050 or SA68_RS22185) or (SA68_RS22185 or SA68_RS25050)

2. Acetyl-CoA:acetoacetyl-CoA transferase, reversible, EC 2.8.3.8
   Acetoacetyl-CoA + Acetate <=> Acetoacetate + Acetyl-CoA  (cytosol)
   Genes: SA68_RS09225 and SA68_RS09225

3. (R)-3-Hydroxybutanoate:NAD+ oxidoreductase, EC 1.1.1.30
   (R)-3-hydroxybutyrate + NAD+ <=> Acetoacetate + H+ + NADH  (cytosol)
   Genes: SA68_RS07405

4. Acetyl-CoA:butyrate-CoA transferase, reversible, EC 2.8.3.8
   Acetate + Butanoyl-CoA <=> Acetyl-CoA + Butyrate  (cytosol)
   Genes: SA68_RS09225 and SA68_RS09225

5. Glutaconyl-1-CoA carboxy-lyase
   Glutaconoyl-CoA <=> crotonoyl-CoA(4-) + CO2  (cytosol)
   Genes: WP_001180858.1

6. acyl-CoA dehydrogenase (butanoyl-CoA), EC 1.3.8.1
   crotonoyl-CoA(4-) + H+ + NADH <=> Butanoyl-CoA + NAD+  (cytosol)
   Genes: SA68_RS26035

7. glutaryl-CoA dehydrogenase, EC 1.3.8.6
   FAD + glutaryl-CoA(5-) + H+ => crotonoyl-CoA(4-) + CO2 + FADH2  (cytosol)

8. succinate-semialdehyde dehydrogenase (NAD), reversible, EC 1.2.1.16, 1.2.1.24
   H2O + NAD+ + Succinic semialdehyde <=> 2 H+ + NADH + Succinate  (cytosol)
   Genes: (SA68_RS19585 or SA68_RS23990) or WP_000450729.1

9. succinate-semialdehyde dehydrogenase (NADP), reversible, EC 1.2.1.16
   H2O + NADP+ + Succinic semialdehyde <=> 2 H+ + NADPH + Succinate  (cytosol)
   Genes: SA68_RS12445

Genes: SA68_RS25050, SA68_RS22185, SA68_RS09225, SA68_RS26035, SA68_RS07405, WP_001180858.1, SA68_RS19585, SA68_RS23990, WP_000450729.1, SA68_RS12445

Subsystem: Butanoate metabolism